One subsystem of cleanWorkspace (franciscozorrilla/Chalmers-iGEM2018), a genome-scale metabolic model of an organism or community that the file does not name: 51 reactions and 28 genes.

1. Lactosylceramide 1, 3-N-Acetyl-Beta-D-Glucosaminyltransferase, EC 2.4.1.206
   LacCer pool + UDP-N-acetylglucosamine => lc3Cer + UDP  (system)
   Genes: B3GNT5

2. Glucosaminylgalactosylglucosylceramide Beta-Galactosyltransferase, EC 2.4.1.-, 2.4.1.86
   lc3Cer + UDP-galactose => lc4Cer + UDP  (system)
   Genes: B3GALT2 or B3GALT1 or B3GALT5 or B3GALT5

3. HMR_0861, EC 2.4.99.6
   CMP-N-acetylneuraminate + lc4Cer => 3-isoLM1 + CMP  (system)
   Genes: ST3GAL4 or ST3GAL3

4. HMR_0862, EC 2.4.1.65
   3-isoLM1 + GDP-L-fucose => fuc-3-isoLM1 + GDP  (system)
   Genes: FUT5 or FUT6 or FUT3

5. HMR_0863, EC 2.4.1.65
   GDP-L-fucose + lc4Cer => fuc-Lc4Cer + GDP  (system)
   Genes: FUT5 or FUT6 or FUT3

6. Galactoside 2-Alpha-L-Fucosyltransferase, EC 2.4.1.69
   GDP-L-fucose + lc4Cer => GDP + IV2Fuc-Lc4Cer  (system)
   Genes: FUT1 or FUT2

7. HMR 0867, EC 2.4.1.40
   IV2Fuc-Lc4Cer + UDP-N-acetyl-D-galactosamine => type I A glycolipid + UDP  (system)
   Genes: ABO or ENSG00000256062

8. 3-Galactosyl-N-Acetylglucosaminide 4-Alpha-L-Fucosyltransferase, EC 2.4.1.65
   GDP-L-fucose + type I A glycolipid => fucacgalfucgalacglcgalgluside heparan sulfate + GDP  (system)
   Genes: FUT5 or FUT6 or FUT3

9. Fucosylgalactoside 3-Alpha-Galactosyltransferase, EC 2.4.1.37
   IV2Fuc-Lc4Cer + UDP-galactose => type I B glycolipid + UDP  (system)
   Genes: ABO or ENSG00000256062

10. 3-Galactosyl-N-Acetylglucosaminide 4-Alpha-L-Fucosyltransferase, EC 2.4.1.65
   G00040 + GDP <=> GDP-L-fucose + type I B glycolipid  (system)
   Genes: FUT5 or FUT6 or FUT3

11. HMR_0866, EC 2.4.1.69
   G00038 + GDP-L-fucose => GDP + type I B glycolipid  (system)
   Genes: FUT1 or FUT2

12. HMR_0871, EC 2.4.1.65
   GDP-L-fucose + IV2Fuc-Lc4Cer => GDP + IV2Fuc,III4Fuc-Lc4Cer  (system)
   Genes: FUT5 or FUT6 or FUT3

13. 4-Galactosyl-N-Acetylglucosaminide 3-Alpha-L-Fucosyltransferase, EC 2.4.1.-, 2.4.1.152
   GDP-L-fucose + sialyl-3-paragloboside => GDP + IV3NeuAc,III3Fuc-nLc4Cer  (system)
   Genes: FUT9 or FUT7 or FUT4 or FUT9

14. HMR_0880, EC 2.4.1.69
   GDP-L-fucose + nLc5Cer(G00051) => GDP + type II B antigen  (system)
   Genes: FUT1 or FUT2

15. HMR_0882, EC 2.4.1.152, 2.4.1.-
   GDP-L-fucose + IV2Fuc-nLc4Cer => GDP + III3,IV2Fuc-nLc4Cer  (system)
   Genes: FUT9 or FUT7 or FUT4

16. HMR_0883, EC 2.4.1.69
   GDP-L-fucose + paragloboside => GDP + IV2Fuc-nLc4Cer  (system)
   Genes: FUT1 or FUT2

17. HMR_0881, EC 2.4.1.37
   IV2Fuc-nLc4Cer + UDP-galactose => type II B antigen + UDP  (system)
   Genes: ABO or ENSG00000256062

18. HMR_0884, EC 2.4.1.40
   IV2Fuc-nLc4Cer + UDP-N-acetyl-D-galactosamine => type II A antigen + UDP  (system)
   Genes: ABO or ENSG00000256062

19. HMR_0885, EC 2.4.1.-
   type II A antigen + UDP-galactose => G00057 + UDP  (system)

20. HMR_0886, EC 2.4.1.69
   G00057 + GDP-L-fucose => GDP + type III H glycolipid  (system)
   Genes: FUT1 or FUT2

21. HMR_0887, EC 2.4.1.40
   type III H glycolipid + UDP-N-acetyl-D-galactosamine => type III A glycolipid + UDP  (system)
   Genes: ABO or ENSG00000256062

22. HMR_0888, EC 2.4.1.152, 2.4.1.65, 2.4.1.-
   GDP-L-fucose + paragloboside => GDP + III3Fuc-nLc4Cer  (system)
   Genes: FUT5 or FUT6 or FUT3 or FUT9 or FUT4

23. HMR_0893, EC 2.4.1.152, 2.4.1.65, 2.4.1.-
   GDP-L-fucose + nLc8Cer => G00084 + GDP  (system)
   Genes: FUT5 or FUT6 or FUT3 or FUT9 or FUT4

24. HMR_0894, EC 2.4.1.152, 2.4.1.65, 2.4.1.-
   G00084 + GDP-L-fucose => G00085 + GDP  (system)
   Genes: FUT5 or FUT6 or FUT3 or FUT9 or FUT4

25. HMR_0895, EC 2.4.1.152, 2.4.1.65, 2.4.1.-
   G00085 + GDP-L-fucose => G00086 + GDP  (system)
   Genes: FUT5 or FUT6 or FUT3 or FUT9 or FUT4

26. HMR_0896, EC 2.4.1.-, 2.4.1.152, 2.4.1.65
   GDP-L-fucose + nLc6Cer => GDP + V3Fuc-nLc6Cer  (system)
   Genes: FUT5 or FUT6 or FUT3 or FUT9 or FUT4 or FUT9

27. HMR_0897, EC 2.4.1.152, 2.4.1.65, 2.4.1.-
   GDP-L-fucose + V3Fuc-nLc6Cer => GDP + V3Fuc,III3Fuc-nLc6Cer  (system)
   Genes: FUT5 or FUT6 or FUT3 or FUT9 or FUT4

28. HMR_0898, EC 2.4.1.69
   GDP-L-fucose + nLc6Cer => GDP + VI2Fuc-nLc6  (system)
   Genes: FUT1 or FUT2

29. HMR_0899, EC 2.4.1.152, 2.4.1.65, 2.4.1.-
   GDP-L-fucose + VI2Fuc-nLc6 => G00081 + GDP  (system)
   Genes: FUT5 or FUT6 or FUT3 or FUT9 or FUT4

30. HMR_0900, EC 2.4.1.152, 2.4.1.65, 2.4.1.-
   G00081 + GDP-L-fucose => G00082 + GDP  (system)
   Genes: FUT5 or FUT6 or FUT3 or FUT9 or FUT4

31. HMR_0901, EC 2.4.1.37
   UDP-galactose + VI2Fuc-nLc6 => G00083 + UDP  (system)
   Genes: ABO or ENSG00000256062

32. HMR_0902, EC 2.4.1.40
   UDP-N-acetyl-D-galactosamine + VI2Fuc-nLc6 => G00072 + UDP  (system)
   Genes: ABO or ENSG00000256062

33. HMR_0903, EC 2.4.1.-
   G00072 + UDP-galactose => G00073 + UDP  (system)

34. HMR_0904, EC 2.4.1.69
   G00073 + GDP-L-fucose => G00074 + GDP  (system)
   Genes: FUT1 or FUT2

35. HMR_0905, EC 2.4.1.40
   G00074 + UDP-N-acetyl-D-galactosamine => type IIIAb + UDP  (system)
   Genes: ABO or ENSG00000256062

36. Galactoside 2-Alpha-L-Fucosyltransferase, EC 2.4.1.69
   GDP-L-fucose + iso-nLc8Cer => GDP + monofucosyllactoisooctaosylceramide  (system)
   Genes: FUT1 or FUT2

37. Galactoside 2-Alpha-L-Fucosyltransferase, EC 2.4.1.69
   GDP-L-fucose + monofucosyllactoisooctaosylceramide => G00079 + GDP  (system)
   Genes: FUT1 or FUT2

38. 4-Galactosyl-N-Acetylglucosaminide 3-Alpha-L-Fucosyltransferase, EC 2.4.1.-, 2.4.1.152, 2.4.1.65
   GDP-L-fucose + nLc6Cer => GDP + III3Fuc-nLc6Cer  (system)
   Genes: FUT5 or FUT6 or FUT3 or FUT9 or FUT4 or FUT9

39. HMR_0865, EC 2.4.1.87
   lc4Cer + UDP-galactose => G00038 + UDP  (system)

40. HMR 0875, EC 2.4.1.-
   lc3Cer + UDP-galactose => paragloboside + UDP  (system)
   Genes: B4GALT1 or B4GALT2 or B4GALT4 or B4GALT3

41. Neolactotetraosylceramide Alpha-2, 3-Sialyltransferase, EC 2.4.99.10
   CMP-N-acetylneuraminate + paragloboside => CMP + sialyl-3-paragloboside  (system)
   Genes: ST3GAL6

42. Alpha-N-Acetylneuraminate Alpha-2, 8-Sialyltransferase, EC 2.4.99.-, 2.4.99.8
   CMP-N-acetylneuraminate + sialyl-3-paragloboside => 3,8-LD1 + CMP  (system)
   Genes: ST8SIA1 or ST8SIA5

43. HMR_0879, EC 2.4.1.87
   paragloboside + UDP-galactose => nLc5Cer(G00051) + UDP  (system)

44. N-Acetyllactosaminide Beta-1, 3-N-Acetylglucosaminyltransferase, EC 2.4.1.149, 2.4.1.-
   paragloboside + UDP-N-acetylglucosamine => nLc5Cer + UDP  (system)
   Genes: B3GNT2 or B4GAT1 or B3GNT4 or B3GNT3

45. HMR 0890, EC 2.4.1.-
   nLc5Cer + UDP-galactose => nLc6Cer + UDP  (system)
   Genes: B4GALT1 or B4GALT2 or B4GALT4 or B4GALT3 or B3GNT3

46. HMR_0891, EC 2.4.1.149, 2.4.1.-
   nLc6Cer + UDP-N-acetylglucosamine => nLc7Cer + UDP  (system)
   Genes: B3GNT2 or B4GAT1 or B3GNT4 or B3GNT3 or B3GNT2

47. HMR_0892, EC 2.4.1.-
   nLc7Cer + UDP-galactose => nLc8Cer + UDP  (system)
   Genes: B3GNT3

48. HMR 0906, EC 2.4.1.150
   nLc6Cer + UDP-N-acetylglucosamine => G00077 + UDP  (system)
   Genes: GCNT2

49. HMR 0907, EC 2.4.1.-
   G00077 + UDP-galactose => iso-nLc8Cer + UDP  (system)
   Genes: B3GNT3

50. HMR 0910, EC 2.4.99.10
   CMP-N-acetylneuraminate + nLc6Cer => CMP + VI3NeuAc-nLc6Cer  (system)
   Genes: ST3GAL6

51. UDP-Alpha-D-Galactose:Sphingosine 1-Beta-Galactosyltransferase, EC 2.4.1.23
   sphingosine + UDP-galactose <=> psychosine + UDP  (system)

Genes: B3GNT5, B3GALT2, B3GALT1, B3GALT5, ST3GAL4, ST3GAL3, FUT5, FUT6, FUT3, FUT1, FUT2, ABO, ENSG00000256062, B4GALT1, B4GALT2, B4GALT4, B4GALT3, ST3GAL6, ST8SIA1, ST8SIA5, FUT9, FUT7, FUT4, B3GNT2, B4GAT1, B3GNT4, B3GNT3, GCNT2

Subsystem: Glycosphingolipid biosynthesis-lacto and neolacto series